# De Novo Triacylglycerol Biosynthesis TG(20:3(5Z,8Z,11Z)/22:1(13Z)/20:3(8Z,11Z,14Z)) (SMP0034929, PW035831)

Organism: Homo sapiens
Category: Metabolic

## Description
A triglyceride (TG, triacylglycerol, TAG, or triacylglyceride) is an ester derived from glycerol and three fatty acids. Triglycerides are the main constituents of body fat in humans and other animals, as well as vegetable fat. They are also present in the blood to enable the bidirectional transference of adipose fat and blood glucose from the liver, and are a major component of human skin oils. (Wikipedia) De novo biosynthesis of triglycerides is also known as the phosphatidic acid pathway, and it is mainly associated with the liver and adipose tissue. All membrane-localized enzymes are coloured dark green in the image. First, dihydroxyacetone phosphate (or glycerone phosphate) from glycolysis is used by the cytosolic enzyme glycerol-3-phosphate dehydrogenase [NAD(+)] to synthesize sn-glycerol 3-phosphate. Second, the mitochondrial outer membrane enzyme glycerol-3-phosphate acyltransferase esterifies an acyl-group to the sn-1 position of sn-glycerol 3-phosphate to form 1-acyl-sn-glycerol 3-phosphate (lysophosphatidic acid or LPA). The next three steps are localized to the endoplasmic reticulum membrane. The enzyme 1-acyl-sn-glycerol-3-phosphate acyltransferase converts LPA into phosphatidic acid (1,2-diacyl-sn-glycerol 3-phosphate) by esterifying an acyl-group to the sn-2 position of the glycerol backbone. Next, magnesium-dependent phosphatidate phosphatase catalyzes the conversion of phosphatidic acid into diacylglycerol. Last, the enzyme diacylglycerol O-acyltransferase synthesizes triacylglycerol from diacylglycerol and a fatty acyl-CoA.

## Proteins
Glycerol-3-phosphate acyltransferase 1, mitochondrial (GPAM, Q9HCL2); Glycerol-3-phosphate dehydrogenase [NAD(+)], cytoplasmic (GPD1, P21695); 1-acyl-sn-glycerol-3-phosphate acyltransferase alpha (AGPAT1, Q99943); Diacylglycerol O-acyltransferase 1 (DGAT1, O75907); Phosphatidate phosphatase LPIN1 (LPIN1, Q14693)

## Metabolites
Coenzyme A; DG(20:3(5Z,8Z,11Z)/22:1(13Z)/0:0); Dihomo-gamma-Linolenoyl-CoA; Dihydroxyacetone phosphate; Erucoyl-CoA; Glycerol 3-phosphate; Hydrogen Ion; LPA(20:3(5Z,8Z,11Z)/0:0); Meadoyl-CoA; NAD; NADH; PA(20:3(5Z,8Z,11Z)/22:1(13Z)); Phosphate; TG(20:3(5Z,8Z,11Z)/22:1(13Z)/20:3(8Z,11Z,14Z)); Water

## Reactions and transport
1. NADH + Dihydroxyacetone phosphate + Hydrogen Ion => NAD + Glycerol 3-phosphate; enzyme: Glycerol-3-phosphate dehydrogenase [NAD(+)], cytoplasmic (GPD1)
2. Meadoyl-CoA + Glycerol 3-phosphate => Coenzyme A + LPA(20:3(5Z,8Z,11Z)/0:0); enzyme: Glycerol-3-phosphate acyltransferase 1, mitochondrial (GPAM)
3. LPA(20:3(5Z,8Z,11Z)/0:0) + Erucoyl-CoA => Coenzyme A + PA(20:3(5Z,8Z,11Z)/22:1(13Z)); enzyme: 1-acyl-sn-glycerol-3-phosphate acyltransferase alpha (AGPAT1)
4. Water + PA(20:3(5Z,8Z,11Z)/22:1(13Z)) => Phosphate + DG(20:3(5Z,8Z,11Z)/22:1(13Z)/0:0); enzyme: Phosphatidate phosphatase LPIN1 (LPIN1)
5. Dihomo-gamma-Linolenoyl-CoA + DG(20:3(5Z,8Z,11Z)/22:1(13Z)/0:0) => Coenzyme A + TG(20:3(5Z,8Z,11Z)/22:1(13Z)/20:3(8Z,11Z,14Z)); enzyme: Diacylglycerol O-acyltransferase 1 (DGAT1)

## Linked pathways
Glycolysis via Dihydroxyacetone phosphate

## References
PMID 18238778, PMID 21873652, PMID 16214399, PMID 8944226, PMID 24549054, PMID 7772607, PMID 14702039, PMID 17974005